# Xylene degradation - Listeria monocytogenes Lm60 (serotype 1/2a)
KEGG pathway lmom00622
Organism: Listeria monocytogenes Lm60 (serotype 1/2a) (Prokaryotes > Bacteria > Bacilli > Listeria)
Projected from a reference pathway through KEGG orthologs, so not all of it need apply to this organism.
Class: Metabolism > Xenobiotics biodegradation and metabolism

Reactions
- 4-Methylcatechol => 2-Hydroxy-5-methyl-cis,cis-muconic semialdehyde. 4-Methylcatechol + Oxygen <=> 2-Hydroxy-5-methyl-cis,cis-muconic semialdehyde (R05295, EC 1.13.11.2). Catalysed by catechol 2,3-dioxygenase: IJ09_07110.
- 2-Hydroxy-5-methyl-cis,cis-muconate <=> 2-Oxo-5-methyl-cis-muconate (R05389, EC 5.3.2.6). Catalysed by 4-oxalocrotonate tautomerase: IJ09_11975.
- 2,3-Dihydroxytoluene => 2-Hydroxy-6-keto-2,4-heptadienoate. 2,3-Dihydroxytoluene + Oxygen <=> 2-Hydroxy-6-keto-2,4-heptadienoate (R04089, EC 1.13.11.2). Catalysed by catechol 2,3-dioxygenase: IJ09_07110.
